One subsystem of Renz2020 - GEM of Human alveolar macrophage with SARS-CoV-2 (MSBIDynamics/HMPV-Host-VBOF), a genome-scale metabolic model of an organism or community that the file does not name: 8 reactions.
The model file names no subsystems; reactions are grouped by the subsystem or pathway that their identifiers have in BiGG, VMH, KEGG or MetaCyc, so a group may be only a fragment of its pathway.

1. GTP cyclohydrolase I, nuclear, EC 3.5.4.16
   GTP + H2O -> 2-Amino-4-hydroxy-6-(erythro-1,2,3-trihydroxypropyl)dihydropteridine triphosphate + Formate + H+  (nucleus)

2. 6-pyruvoyltetrahydropterin synthase, nuclear, EC 4.2.3.12
   2-Amino-4-hydroxy-6-(erythro-1,2,3-trihydroxypropyl)dihydropteridine triphosphate -> 6-Pyruvoyl-5,6,7,8-tetrahydropterin + Inorganic triphosphate  (nucleus)

3. Sepiapterin reductase, nuclear, EC 1.1.1.153
   6-Pyruvoyl-5,6,7,8-tetrahydropterin + 2 H+ + 2 NADPH -> 2 NADP+ + Tetrahydrobiopterin  (nucleus)

4. 6-pyruvoyltetrahydropterin synthase, EC 4.2.3.12
   2-Amino-4-hydroxy-6-(erythro-1,2,3-trihydroxypropyl)dihydropteridine triphosphate -> 6-Pyruvoyl-5,6,7,8-tetrahydropterin + Inorganic triphosphate  (cytoplasm)

5. Sepiapterin reductase, EC 1.1.1.153
   6-Pyruvoyl-5,6,7,8-tetrahydropterin + 2 H+ + 2 NADPH -> 2 NADP+ + Tetrahydrobiopterin  (cytoplasm)

6. Tetrahydrobiopterin-4a-carbinolamine dehydratase
   Tetrahydrobiopterin-4a-carbinolamine -> 6,7-Dihydrobiopterin + H2O  (cytoplasm)

7. 6,7-dihydropteridine reductase, EC 1.5.1.34
   6,7-Dihydrobiopterin + H+ + NADH -> NAD+ + Tetrahydrobiopterin  (cytoplasm)

8. 6,7-dihydropteridine reduction
   5-Methyltetrahydrofolate + 6,7-Dihydrobiopterin -> H+ + 5,10-Methylenetetrahydrofolate + Tetrahydrobiopterin  (cytoplasm)

Subsystem: Tetrahydrobiopterin